tarmodelspmobe2 (hongzhonglu/AlphaGEM): Transport [m, mm]
Organism: an organism or community that the file does not name
6 reactions and 7 genes.

- H+ [mitochondrion] <-> H+ [mitochondrial membrane]. H+ transport, mitochondrion-mitochondrial membrane, no gene assigned.
- glycerol 3-phosphate [mitochondrion] <-> glycerol 3-phosphate [mitochondrial membrane]. glycerol 3-phosphate transport, mitochondrion-mitochondrial membrane, no gene assigned.
- CMP [mitochondrion] <-> CMP [mitochondrial membrane]. CMP transport, mitochondrion-mitochondrial membrane, encoded by O59674 or Q9P6L7.
- CTP [mitochondrion] <-> CTP [mitochondrial membrane]. CTP transport, mitochondrion-mitochondrial membrane, encoded by O59674 or Q9P6L7.
- phosphate [mitochondrion] <-> phosphate [mitochondrial membrane]. phosphate transport, mitochondrion-mitochondrial membrane, encoded by Q9P7X9 or O59674 or O94344 or Q9P7V8 or Q9Y7X4 or Q09834 or Q9Y7X4 or Q09834.
- diphosphate [mitochondrion] <-> diphosphate [mitochondrial membrane]. diphosphate transport, mitochondrion-mitochondrial membrane, no gene assigned.

Genes: O59674, Q9P6L7, Q9P7X9, O94344, Q9P7V8, Q9Y7X4, Q09834